The Consensus Genome-Scale Metabolic Model of Yeast (SandraCastilloPriego/CarveFungi): Lipoic acid metabolism
Organism: Saccharomyces cerevisiae S288C
6 reactions and 3 genes.

1. Putative lipoate-protein ligase A (EC 6.3.1.20) (Altered inheritance rate of mitochondria protein 22) (r_4256)
   ATP + H+ + (R)-Lipoate -> diphosphate + Lipoyl-AMP  (cytoplasm)
   Genes: AIM22
   Note: added after new annotation (PR #142)

2. [lipoyl-carrier protein]-L-lysine:lipoate ligase (AMP-forming) (r_4258), EC 6.3.1.20
   ATP + (R)-Lipoate + Apoprotein -> AMP + diphosphate + Protein N6-(lipoyl)lysine  (cytoplasm)
   Genes: AIM22
   Note: added after new annotation (PR #142)

3. octanoyl-[acp]:protein N6-octanoyltransferase (r_4280), EC 2.3.1.181
   octanoyl-ACP + Apoprotein <-> ACP1 + Protein N6-(octanoyl)lysine  (mitochondrion)
   Genes: LIP2
   Note: added after new annotation (PR #142)

4. lipoyl-[acp]:protein N6-lipoyltransferase (r_4281), EC 2.3.1.181
   Apoprotein + Lipoyl-[acp] <-> ACP1 + Protein N6-(lipoyl)lysine  (mitochondrion)
   Genes: LIP2
   Note: added after new annotation (PR #142)

5. protein N6-(octanoyl)lysine:sulfur sulfurtransferase (r_4323), EC 2.8.1.8
   2 S-adenosyl-L-methionine + Protein N6-(octanoyl)lysine + 2 Sulfur donor <-> 2 L-methionine + Protein N6-(lipoyl)lysine + 2 5'-Deoxyadenosine  (mitochondrion)
   Genes: LIP5
   Note: added after new annotation (PR #142)

6. octanoyl-[acp]:sulfur sulfurtransferase (r_4324), EC 2.8.1.8
   octanoyl-ACP + 2 S-adenosyl-L-methionine + 2 Sulfur donor <-> 2 L-methionine + Lipoyl-[acp] + 2 5'-Deoxyadenosine  (mitochondrion)
   Genes: LIP5
   Note: added after new annotation (PR #142)

Genes: AIM22, LIP2, LIP5